MAGs_co_8030 (ParkinsonLab/ChickenGIT_modeling): 3-methylbutanol biosynthesis (engineered)
Organism: an organism or community that the file does not name
5 reactions and 4 genes.

1. (2R,3S)-3-methylmalate:NAD+ oxidoreductase (rxn00735_c0), EC 1.1.1.85
   NAD + D-erythro-3-Methylmalate => CO2 + NADH + 2-Oxobutyrate  (cytosol)
   Genes: MAGs_co_8030_fna2_96835_95861

2. Glycerol:NAD+ oxidoreductase (rxn00763_c0), EC 1.1.1.21, 1.1.1.139
   NAD + Glycerol <=> H+ + NADH + D-Glyceraldehyde  (cytosol)
   Genes: MAGs_co_8030_fna65_3209_2370

3. acetyl-CoA:3-methyl-2-oxobutanoate C-acetyltransferase (thioester-hydrolysing, carboxymethyl-forming) (rxn00902_c0), EC 2.3.3.13, 4.1.3.12
   H2O + Acetyl-CoA + 3-Methyl-2-oxobutanoate => H+ + CoA + 2-Isopropylmalate  (cytosol)
   Genes: MAGs_co_8030_fna2_51234_49765 or MAGs_co_8030_fna41_4240_5346

4. 3-Isopropylmalate:NAD+ oxidoreductase (rxn03062_c0), EC 1.1.1.85
   NAD + 3-Isopropylmalate <=> H+ + NADH + 2-isopropyl-3-oxosuccinate  (cytosol)
   Genes: MAGs_co_8030_fna2_96835_95861

5. 3-isopropylmalate dehydrogenase (rxn11245_c0), EC 1.1.1.85
   NAD + 3-Isopropylmalate => CO2 + NADH + 4MOP  (cytosol)
   Genes: MAGs_co_8030_fna2_96835_95861

Genes: MAGs_co_8030_fna2_96835_95861, MAGs_co_8030_fna65_3209_2370, MAGs_co_8030_fna2_51234_49765, MAGs_co_8030_fna41_4240_5346